Luo2022 - iLJ1162-genome-scale metabolic network Shewanella oneidensis MR-1 (matthew169169/aivc): Glutathione metabolism
Organism: Shewanella oneidensis MR-1
22 reactions and 20 genes.
The model file names no subsystems; reactions are grouped by the subsystem or pathway that their identifiers have in BiGG, VMH, KEGG or MetaCyc, so a group may be only a fragment of its pathway.

1. Isocitrate:NADP+ oxidoreductase (decarboxylating) (rxn00198_c0), EC 1.1.1.42
   NADP + Isocitrate → NADPH + CO2 + 2-Oxoglutarate  (cytosol)
   Genes: G_SO_2629

2. trypanothione:hydroperoxide oxidoreductase (rxn12052_c0_EXP_1), EC 1.11.1.15
   TSH + ROOH → H2O + TSST + ROH  (cytosol)
   Genes: G_SO_1381

3. trypanothione:hydroperoxide oxidoreductase (rxn12052_c0_EXP_2), EC 1.11.1.15
   TSH + ROOH → H2O + TSST + ROH  (cytosol)
   Genes: G_SO_0740

4. glutathione:NADP+ oxidoreductase (rxn00086_c0), EC 1.8.1.7
   NADPH + H+ + Oxidized glutathione → NADP + 2 GSH  (cytosol)
   Genes: G_SO_4702

5. Glutathione:hydrogen-peroxide oxidoreductase (rxn00205_c0_EXP_1), EC 1.11.1.9
   H2O2 + 2 GSH → 2 H2O + Oxidized glutathione  (cytosol)
   Genes: G_SO_3349

6. Thiosulfate_thiol_sulfurtransferase_c0 (reversible) (rxn06060_c0_REV), EC 2.8.1.3
   H+ + Sulfite + Oxidized glutathione + H2S → 2 GSH + H2S2O3  (cytosol)
   Genes: G_SO_4413

7. Glutathione:hydrogen-peroxide oxidoreductase (rxn00205_c0_EXP_2), EC 1.11.1.9
   H2O2 + 2 GSH → 2 H2O + Oxidized glutathione  (cytosol)
   Genes: G_SO_1563

8. glutathione gamma glutamylaminopeptidase (rxn00350_c0_EXP_1), EC 3.4.19.13
   H2O + GSH → L-Glutamate + Cys-Gly  (cytosol)
   Genes: G_SO_0741

9. L-Glutamate:L-cysteine gamma-ligase (ADP-forming) (rxn00646_c0), EC 6.3.2.2
   ATP + L-Glutamate + L-Cysteine → ADP + Phosphate + H+ + gamma-Glutamylcysteine  (cytosol)
   Genes: G_SO_3559

10. gamma-L-Glutamyl-L-cysteine:glycine ligase (ADP-forming) (rxn00351_c0), EC 6.3.2.3
   ATP + Glycine + gamma-Glutamylcysteine → ADP + Phosphate + GSH + H+  (cytosol)
   Genes: G_SO_0831

11. glutathione gamma glutamylaminopeptidase (rxn00350_c0_EXP_2), EC 3.4.19.13
   H2O + GSH → L-Glutamate + Cys-Gly  (cytosol)
   Genes: G_SO_1952

12. L cysteinylglycine dipeptidase (rxn00650_c0_EXP_1), EC 3.4.13.18
   H2O + Cys-Gly → Glycine + L-Cysteine  (cytosol)
   Genes: G_SO_1627

13. L cysteinylglycine dipeptidase (rxn00650_c0_EXP_10), EC 3.4.13.18
   H2O + Cys-Gly → Glycine + L-Cysteine  (cytosol)
   Genes: G_SO_2115

14. L cysteinylglycine dipeptidase (rxn00650_c0_EXP_2), EC 3.4.13.18
   H2O + Cys-Gly → Glycine + L-Cysteine  (cytosol)
   Genes: G_SO_0959

15. L cysteinylglycine dipeptidase (rxn00650_c0_EXP_3), EC 3.4.13.18
   H2O + Cys-Gly → Glycine + L-Cysteine  (cytosol)
   Genes: G_SO_1117

16. L cysteinylglycine dipeptidase (rxn00650_c0_EXP_4), EC 3.4.13.18
   H2O + Cys-Gly → Glycine + L-Cysteine  (cytosol)
   Genes: G_SO_1368

17. L cysteinylglycine dipeptidase (rxn00650_c0_EXP_5), EC 3.4.13.18
   H2O + Cys-Gly → Glycine + L-Cysteine  (cytosol)
   Genes: G_SO_1059

18. L cysteinylglycine dipeptidase (rxn00650_c0_EXP_6), EC 3.4.13.18
   H2O + Cys-Gly → Glycine + L-Cysteine  (cytosol)
   Genes: G_SO_2600

19. L cysteinylglycine dipeptidase (rxn00650_c0_EXP_7), EC 3.4.13.18
   H2O + Cys-Gly → Glycine + L-Cysteine  (cytosol)
   Genes: G_SO_1115

20. L cysteinylglycine dipeptidase (rxn00650_c0_EXP_8), EC 3.4.13.18
   H2O + Cys-Gly → Glycine + L-Cysteine  (cytosol)
   Genes: G_SO_2115

21. L cysteinylglycine dipeptidase (rxn00650_c0_EXP_9), EC 3.4.13.18
   H2O + Cys-Gly → Glycine + L-Cysteine  (cytosol)
   Genes: G_SO_0876

22. Thiosulfate:thiol sulfurtransferase (rxn06060_c0), EC 2.8.1.3
   2 GSH + H2S2O3 → H+ + Sulfite + Oxidized glutathione + H2S  (cytosol)
   Genes: G_SO_4413